Steroid hormone biosynthesis in butyrate-producing bacterium SS3/4 - [Clostridium] sp. CAG:81 (metagenomic species pangenome msp_0898)
Subsystem of Gut microbiome atlas model msp_0898, a genome-scale metabolic model of butyrate-producing bacterium SS3/4 - [Clostridium] sp. CAG:81 (metagenomic species pangenome msp_0898). It holds 4 reactions.
The model file names no subsystems; reactions are grouped by the subsystem or pathway that their identifiers have in BiGG, VMH, KEGG or MetaCyc, so a group may be only a fragment of its pathway.

1. 3beta-Hydroxyandrost-5-en-17-one 3-sulfate sulfohydrolase, EC 3.1.6.2
   H2O + Dehydroepiandrosterone sulfate -> Sulfate + H+ + DHA  (cytosol)

2. Cholesterol-sulfate sulfohydrolase, EC 3.1.6.2
   Sulfate + Cholesterol <-> H2O + Cholesterol sulfate  (cytosol)

3. Pregnenolone-sulfate sulfohydrolase, EC 3.1.6.2
   Sulfate + Pregnenolone <-> H2O + Pregnenolone sulfate  (cytosol)

4. Estrone 3-sulfate sulfohydrolase, EC 3.1.6.1
   H2O + Estrone 3-sulfate -> Sulfate + H+ + Estrone  (cytosol)